A KEGG organism pathway
Organism: Pseudomonas putida H8234 (Prokaryotes > Bacteria > other Gammaproteobacteria > Pseudomonas)
Genes are placed on KEGG's reference pathway by orthology. The organism may not use every step.

[Reactions]
- 5-Hydroxy-L-tryptophan => Serotonin. 5-Hydroxy-L-tryptophan <=> Serotonin + CO2 (R02701, EC 4.1.1.28). Catalysed by aromatic-L-amino-acid/L-tryptophan decarboxylase: L483_10035.
- L-Tryptophan => Tryptamine. L-Tryptophan <=> Tryptamine + CO2 (R00685, EC 4.1.1.105, 4.1.1.28). Catalysed by aromatic-L-amino-acid/L-tryptophan decarboxylase: L483_10035.
- 3-Hydroxyanthranilate => Cinnavalininate. 2 3-Hydroxyanthranilate + 4 Oxygen <=> Cinnavalininate + 2 Superoxide + 2 Hydrogen peroxide + 2 H+ (R02670, EC 1.11.1.21, 1.11.1.6). Catalysed by catalase: katE (L483_00215), L483_02475, L483_12615; catalase-peroxidase: L483_19250.
- Indole-3-acetaldehyde => Indole-3-acetate. Indole-3-acetaldehyde + NAD+ + H2O <=> Indole-3-acetate + NADH + H+ (R02678, EC 1.2.1.3). Catalysed by aldehyde dehydrogenase (NAD+): L483_19360.
- (Indol-3-yl)acetamide => Indole-3-acetate. (Indol-3-yl)acetamide + H2O <=> Indole-3-acetate + Ammonia (R03096, EC 3.5.1.4). Catalysed by amidase: L483_12885, L483_14085, L483_17940.
- 3-Hydroxykynurenamine => 4,8-Dihydroxyquinoline. 3-Hydroxykynurenamine + Oxygen <=> 4,8-Dihydroxyquinoline + Ammonia + Hydrogen peroxide (R04907, EC 1.4.3.4). Catalysed by monoamine oxidase: L483_20065, L483_30065.
- 2-Oxoadipate => Glutaryl-CoA. 2-Oxoadipate + CoA + NAD+ <=> Glutaryl-CoA + CO2 + NADH + H+ (R01933, EC 1.2.1.-). Catalysed by dihydrolipoyl dehydrogenase: L483_16705, L483_23270, L483_24365, L483_31975; 2-oxoglutarate dehydrogenase E2 component (dihydrolipoamide succinyltransferase): L483_23275.
- Glutaryl-CoA => Crotonoyl-CoA. Glutaryl-CoA + Electron-transferring flavoprotein <=> Crotonoyl-CoA + Reduced electron-transferring flavoprotein + CO2 (R02488, EC 1.3.8.6). Catalysed by glutaryl-CoA dehydrogenase: L483_00445.
- Crotonoyl-CoA => (S)-3-Hydroxybutanoyl-CoA. (S)-3-Hydroxybutanoyl-CoA <=> Crotonoyl-CoA + H2O (R03026, EC 4.2.1.17). Catalysed by enoyl-CoA hydratase: L483_08885, L483_14115, L483_17245; 3-hydroxyacyl-CoA dehydrogenase / enoyl-CoA hydratase / 3-hydroxybutyryl-CoA epimerase / enoyl-CoA isomerase: fadB (L483_07920).
- (S)-3-Hydroxybutanoyl-CoA => Acetoacetyl-CoA. (S)-3-Hydroxybutanoyl-CoA + NAD+ <=> Acetoacetyl-CoA + NADH + H+ (R01975, EC 1.1.1.35). Catalysed by 3-hydroxyacyl-CoA dehydrogenase / enoyl-CoA hydratase / 3-hydroxybutyryl-CoA epimerase / enoyl-CoA isomerase: fadB.
- Acetoacetyl-CoA => Acetyl-CoA. 2 Acetyl-CoA <=> CoA + Acetoacetyl-CoA (R00238, EC 2.3.1.9). Catalysed by acetyl-CoA C-acetyltransferase: L483_03045, L483_08875, L483_19645, L483_20040, L483_27675.
- 5-Hydroxykynurenine => 5-Hydroxykynurenamine. 5-Hydroxykynurenamine + CO2 <=> 5-Hydroxykynurenine (R04909, EC 4.1.1.28). Catalysed by aromatic-L-amino-acid/L-tryptophan decarboxylase: L483_10035.
- 5-Hydroxykynurenamine => 4,6-Dihydroxyquinoline. 5-Hydroxykynurenamine + H2O + Oxygen <=> 4,6-Dihydroxyquinoline + Ammonia + Hydrogen peroxide + H2O (R04908, EC 1.4.3.4). Catalysed by monoamine oxidase: L483_20065, L483_30065.
- Serotonin => 5-Hydroxyindoleacetaldehyde. Serotonin + H2O + Oxygen <=> 5-Hydroxyindoleacetaldehyde + Ammonia + Hydrogen peroxide (R02908, EC 1.4.3.4). Catalysed by monoamine oxidase: L483_20065, L483_30065.
- 5-Hydroxyindoleacetaldehyde => 5-Hydroxyindoleacetate. 5-Hydroxyindoleacetaldehyde + NAD+ + H2O <=> 5-Hydroxyindoleacetate + H+ + NADH (R04903, EC 1.2.1.3). Catalysed by aldehyde dehydrogenase (NAD+): L483_19360.
- Tryptamine => Indole-3-acetaldehyde. Tryptamine + H2O + Oxygen <=> Indole-3-acetaldehyde + Ammonia + Hydrogen peroxide (R02173, EC 1.4.3.4). Catalysed by monoamine oxidase: L483_20065, L483_30065.

This pathway is Tryptophan metabolism - Pseudomonas putida H8234.
KEGG pathway pput00380
Class: Metabolism > Amino acid metabolism
